548479.6 (emmamglass/ProbioticsAndWomensHealth): Glycine, serine and threonine metabolism
Organism: Mobiluncus curtisii ATCC 43063
16 reactions and 18 genes.
The model file names no subsystems; reactions are grouped by the subsystem or pathway that their identifiers have in BiGG, VMH, KEGG or MetaCyc, so a group may be only a fragment of its pathway.
Identifiers like mcu:HMPREF0573_11585 are KEGG genes, often of other species, which seem to stand in for this genome's matching genes.

reaction | equation | compartment | EC | gene rule | PMID
rxn30983_c: L-O-Phosphoserine phosphohydrolase | phosphoserine + H2O → Phosphate + L-Serine | cytosol | 3.1.3.3 | mcu:HMPREF0573_11585 or alm:AO498_09055 | -
rxn32961_c: L-Serine Ammonia-Lyase | L-Serine → NH3 + Pyruvate | cytosol | 4.2.1.13, 4.3.1.17, 4.3.1.19 | mcu:HMPREF0573_11749 | -
rxn33994_c: Tryptophan Synthase | L-Serine + Indoleglycerol phosphate ⇌ H2O + L-Tryptophan + Glyceraldehyde3-phosphate | cytosol | 4.2.1.20 | mcu:HMPREF0573_10003 | -
rxn38130_c: 5,10-Methylenetetrahydrofolate:glycine hydroxymethyltransferase | L-Serine + Tetrahydrofolate ⇌ H2O + Glycine + 5-10-Methylenetetrahydrofolate | cytosol | 2.1.2.1 | mcu:HMPREF0573_10173 | -
rxn19855_c: Arginine-Glycine Transamidinase | Glycine + L-Arginine ⇌ Glycocyamine + Ornithine | cytosol | 2.1.4.1 | mcu:HMPREF0573_10280 | -
rxn06600_c: S-Aminomethyldihydrolipoylprotein:(6S)-Tetrahydrofolate Aminomethyltransferase (Ammonia-Forming) | S-Aminomethyldihydrolipoylprotein + Tetrahydrofolate ⇌ NH3 + 5-10-Methylenetetrahydrofolate + Dihydrolipolprotein | cytosol | 2.1.2.10 | hgi:ABY42_01815 | -
rxn30386_c: dihydrolipoylprotein:NAD+ oxidoreductase | Dihydrolipolprotein + NAD ⇌ Lipoylprotein + NADH + H+ | cytosol | 1.8.1.4 | mcu:HMPREF0573_11606 | -
rxn01142_c: Creatine amidinohydrolase | Creatine + H2O → Urea + Sarcosine | cytosol | 3.5.3.3 | apm:HIMB5_00002710 | -
rxn38153_c: ATP:L-homoserine O-phosphotransferase | ATP + L-Homoserine → O-Phospho-L-homoserine + ADP + H+ | cytosol | 2.7.1.39 | mcu:HMPREF0573_10378 | -
rxn31088_c: O-Phospho-L-homoserine phospho-lyase (adding water) | H2O + O-Phospho-L-homoserine → L-Threonine + Phosphate | cytosol | 4.2.3.1, 4.2.99.2 | mcu:HMPREF0573_10379 | -
rxn27724_c: Aspartate Kinase | ATP + L-Aspartate ⇌ 4-Phospho-L-aspartate + ADP | cytosol | 2.7.2.4 | mcu:HMPREF0573_10651 | -
rxn33374_c: Aspartate-Semialdehyde Dehydrogenase | NADPH + H+ + 4-Phospho-L-aspartate ⇌ L-Aspartate4-semialdehyde + NADP + Phosphate | cytosol | 1.2.1.11 | kci:CKCE_0405 or mcu:HMPREF0573_10650 | -
rxn27933_c: Homoserine Dehydrogenase | NAD + L-Homoserine ⇌ NADH + H+ + L-Aspartate4-semialdehyde | cytosol | 1.1.1.3 | mcu:HMPREF0573_10380 | -
rxn27932_c: Homoserine Dehydrogenase | NADP + L-Homoserine ⇌ NADPH + H+ + L-Aspartate4-semialdehyde | cytosol | 1.1.1.3 | mcu:HMPREF0573_10380 | -
rxn31801_c: Phosphoglycerate Dehydrogenase | NAD + 3-Phosphoglycerate ⇌ 3-Phosphonooxypyruvate + NADH + H+ | cytosol | 1.1.1.95 | mcu:HMPREF0573_10634 or mcu:HMPREF0573_11568 | -
rxn20630_c: 3Php Transaminase | 2-Oxoglutarate + phosphoserine ⇌ L-Glutamate + 3-Phosphonooxypyruvate | cytosol | 2.6.1.52 | mcu:HMPREF0573_10491 | -